Cardiolipin Biosynthesis CL(10:0/14:0/16:0/24:1(11Z)) (SMP0003292, PW004090)

Organism: Saccharomyces cerevisiae
Category: Metabolite Pathway / Metabolic

Summary:
The biosynthesis of cardiolipin (CL) begins in the endoplasmic reticulum. Glycerone phosphate interacts with an NADPH resulting in the release of NADP and glycerol 3-phosphate. Glycerol 3-phosphate reacts with glycerol-3-phosphate O-acyltransferase resulting in the release of 1-acyl-sn-glycerol 3-phosphate (lysophosphatidic acid or LysoPA). The resulting compound reacts with an acyl-CoA via lysophosphatidate acyltransferase, resulting in the release of a phosphatidic acid (PA or 1,2-diacyl-sn-glycerol 3-phosphate). Phosphatidic acid is transported to the mitochondrial outer membrane. Once in, it gets transported into the mitochondrial inner membrane. The phosphatidic acid reacts with cytidine triphosphate through a phosphatidate cytidyltransferase resulting in the release of a CDP-diacylglycerol (CDP-DG). The resulting compound reacts with a glycerol 3-phosphate through a CDP-diacylglycerol-glycerol-3-phosphate 3-phosphatidyltransferase resulting in the release of cytidine monophosphate and phosphatidylglycerophosphate (PGP). PGP reacts with phosphatidylglycerophosphatase GEP4 resulting in the release of phosphatidylglycerol (PG). PG reacts with a CDP-DG through a cardiolipin synthase resulting in the release of CL and cytidine monophosphate. Cardiolipin remodelling begins with the removal of an acyl chain to form 1-monolysocardiolipin (1-MLCL) via the lipase Cld1p. This is followed by the enzyme Taz1p transferring an acyl chain from a phospholipid (e.g. phosphatidylcholine) to reform cardiolipin.

Reactions:
1. Hydrogen Ion + Glycerone phosphate + NADPH => NADP + Glycerol 3-phosphate
2. (2E)-Hexadecenoyl-CoA + Glycerol 3-phosphate => Coenzyme A + 1-palmitoylglycerol 3-phosphate; enzyme: Glycerol-3-phosphate O-acyltransferase (GPT2, SCT1)
3. Palmityl-CoA + 1-palmitoylglycerol 3-phosphate => Coenzyme A + PA(10:0/14:0); enzyme: oleoyl-CoA: lysophosphatidate acyltransferase (LOA1, ALE1, TGL4, SLC1, TGL5)
4. Transport: PA(10:0/14:0) [Mitochondrial Outer Membrane] => PA(10:0/14:0) [Inner Membrane]; transporter: Ups1/Mdm35p heterodimer (UPS1, MDM35)
5. Transport: PA(10:0/14:0) [Endoplasmic Reticulum] => PA(10:0/14:0) [Mitochondrial Outer Membrane]; transporter: ERMES COMPLEX (MMM1, MDM12, MDM10, MDM34)
6. PA(10:0/14:0) + Cytidine triphosphate + Hydrogen Ion => CDP-DG(10:0/14:0) + Pyrophosphate; enzyme: Phosphatidate cytidylyltransferase (CDS1, TAM41); EC 2.7.7.41
7. CDP-DG(10:0/14:0) + Glycerol 3-phosphate => Cytidine monophosphate + PGP(16:0/16:0) + Hydrogen Ion; enzyme: CDP-diacylglycerol--glycerol-3-phosphate 3-phosphatidyltransferase (PGS1); EC 2.7.8.5
8. Water + PGP(16:0/16:0) => PG(16:0/16:0) + Phosphate; enzyme: Phosphatidylglycerophosphatase GEP4, mitochondrial (GEP4); EC 3.1.3.27
9. PG(16:0/16:0) + CDP-DG(16:0/24:1(11Z)) => Cytidine monophosphate + CL(10:0/14:0/16:0/24:1(11Z)) + Hydrogen Ion; enzyme: Cardiolipin synthase (CMP-forming) (CRD1); EC 2.7.8.41
10. CL(10:0/14:0/16:0/24:1(11Z)) => CL(10:0/14:0/16:0/24:1(11Z)) (the change is not specified)
11. CL(10:0/14:0/16:0/24:1(11Z)) => 1-MLCL(0:0/10:0/14:0/16:0); enzyme: lipase Cldp1 (CENPK1137D_3078)
12. 1-MLCL(0:0/10:0/14:0/16:0) => 2-MLCL(10:0/14:0/16:0/0:0)
13. 2-MLCL(10:0/14:0/16:0/0:0) => 2-MLCL(10:0/14:0/16:0/0:0) (the change is not specified)
14. 2-MLCL(10:0/14:0/16:0/0:0) => CL(10:0/14:0/16:0/24:1(11Z)); enzyme: transacylase Taz1p (CENPK1137D_1833)

Proteins:
Glycerol-3-phosphate O-acyltransferase 2 (GPT2, P36148); Glycerol-3-phosphate O-acyltransferase 1 (SCT1, P32784); acyl-CoA:lyso-phospholipid acyltransferase (ALE1, Q08548); Probable 1-acyl-sn-glycerol-3-phosphate acyltransferase (SLC1, P33333); Lipase 4 (TGL4, P36165); Lysophosphatidic acid:oleoyl-CoA acyltransferase 1 (LOA1, Q06508); Lipase 5 (TGL5, Q12043); CDP-diacylglycerol--glycerol-3-phosphate 3-phosphatidyltransferase (PGS1, P25578); Phosphatidate cytidylyltransferase, mitochondrial (TAM41, P53230); Phosphatidylglycerophosphatase GEP4, mitochondrial (GEP4, P38812); Protein UPS1, mitochondrial (UPS1, Q05776); Mitochondrial distribution and morphology protein 34 (MDM34, P53083); Phosphatidate cytidylyltransferase (CDS1, P38221); Mitochondrial distribution and morphology protein 35 (MDM35, O60200); Maintenance of mitochondrial morphology protein 1 (MMM1, P41800); Mitochondrial distribution and morphology protein 10 (MDM10, P18409); Mitochondrial distribution and morphology protein 12 (MDM12, Q92328); Cardiolipin synthase (CMP-forming) (CRD1, Q07560); lipase Cldp1 (CENPK1137D_3078, N1P9W4); transacylase Taz1p (CENPK1137D_1833, N1NWI7)

Metabolites:
(2E)-Hexadecenoyl-CoA; 1-MLCL(0:0/10:0/14:0/16:0); 1-palmitoylglycerol 3-phosphate; 2-MLCL(10:0/14:0/16:0/0:0); CDP-DG(10:0/14:0); CDP-DG(16:0/24:1(11Z)); CL(10:0/14:0/16:0/24:1(11Z)); Coenzyme A; Cytidine monophosphate; Cytidine triphosphate; Glycerol 3-phosphate; Glycerone phosphate; Hydrogen Ion; NADP; NADPH; PA(10:0/14:0); PG(16:0/16:0); PGP(16:0/16:0); Palmityl-CoA; Phosphate; Pyrophosphate; Water

References:
PMID 8196651, PMID 7961476, PMID 15210723, PMID 7476212, PMID 8789261, PMID 9169874, PMID 11544256, PMID 8196765, PMID 24374639, PMID 7608137, PMID 1332308, PMID 8972579, PMID 8203164